Path2Models BMID000000142440: Pentose and glucuronate interconversions
Organism: Helicobacter pylori Aklavik86
2 reactions and 2 genes.
The model assigns no subsystems; reactions are grouped by the KEGG pathway of their KEGG reaction, so a group may be only a fragment of its pathway. Arrows are two-way because the pipeline did not curate directions.

reaction | equation | compartment | EC | gene rule | PMID
D-Ribulose-5-phosphate 3-epimerase | D-xylulose 5-phosphate(2-) <-> D-ribulose 5-phosphate(2-) | intracellular | 5.1.3.1 | HPAKL86_00340 | -
UTP:alpha-D-glucose-1-phosphate uridylyltransferase | H(+) + diphosphate(3-) + UDP-D-glucose(2-) <-> H(+) + UTP (3-) + alpha-D-glucose 1-phosphate(2-) | intracellular | 2.7.7.9 | HPAKL86_04835 | -